# Cardiolipin Biosynthesis CL(13:0/15:0/a-21:0/23:0) (SMP0226066)

Organism: Homo sapiens
Category: Metabolite Pathway / Metabolic

## Description
Cardiolipin (CL) is an important component of the inner mitochondrial membrane where it constitutes about 20% of the total lipid composition. It is essential for the optimal function of numerous enzymes that are involved in mitochondrial energy metabolism (Wikipedia). Cardiolipin biosynthesis occurs mainly in the mitochondria, but there also exists an alternative synthesis route for CDP-diacylglycerol that takes place in the endoplasmic reticulum. This second route may supplement this pathway. All membrane-localized enzymes are coloured dark green in the image. First, dihydroxyacetone phosphate (or glycerone phosphate) from glycolysis is used by the cytosolic enzyme glycerol-3-phosphate dehydrogenase [NAD(+)] to synthesize sn-glycerol 3-phosphate. Second, the mitochondrial outer membrane enzyme glycerol-3-phosphate acyltransferase esterifies an acyl-group to the sn-1 position of sn-glycerol 3-phosphate to form 1-acyl-sn-glycerol 3-phosphate (lysophosphatidic acid or LPA). Third, the enzyme 1-acyl-sn-glycerol-3-phosphate acyltransferase converts LPA into phosphatidic acid (PA or 1,2-diacyl-sn-glycerol 3-phosphate) by esterifying an acyl-group to the sn-2 position of the glycerol backbone. PA is then transferred to the inner mitochondrial membrane to continue cardiolipin synthesis. Fourth, magnesium-dependent phosphatidate cytidylyltransferase catalyzes the conversion of PA into CDP-diacylglycerol. Fifth, CDP-diacylglycerol--glycerol-3-phosphate 3-phosphatidyltransferase synthesizes phosphatidylglycerophosphate (PGP). Sixth, phosphatidylglycerophosphatase and protein-tyrosine phosphatase dephosphorylates PGP to form phosphatidylglycerol (PG). Last, cardiolipin synthase catalyzes the synthesis of cardiolipin by transferring a phosphatidyl group from a second CDP-diacylglycerol to PG. It requires a divalent metal cation cofactor.

## References
PMID 16678169, PMID 21173190, PMID 22409430, PMID 16460752, PMID 24549054, PMID 7772607, PMID 14702039, PMID 17974005